Phenylpropanoid biosynthesis in Helicobacter pylori Hp H 5b
Subsystem of AGORA2 Helicobacter pylori Hp H 5b, a genome-scale metabolic model of Helicobacter pylori Hp H 5b, version 2.01. It holds 4 reactions and 2 genes.
Reactions are grouped by the subsystem they have in other AGORA2 strains.

reaction | equation | compartment | EC | gene rule | PMID
CALDHOR: Coniferyl aldehyde:NADP oxidoreductase | Coniferaldehyde + H2O + NADP+ <=> Ferulate + 2 H+ + NADPH | cytoplasm | - | WP_000418321.1 or AYS03_RS01555 | -
CALDOR: Coniferyl aldehyde:NAD oxidoreductase | Coniferaldehyde + H2O + NAD+ <=> Ferulate + 2 H+ + NADH | cytoplasm | - | AYS03_RS01555 or WP_000418321.1 | -
SALDOR: sinapoyl aldehyde:NADP oxidoreductase | H2O + NADP+ + Sinapaldehyde <=> 2 H+ + NADPH + Sinapate | cytoplasm | - | WP_000418321.1 or AYS03_RS01555 | -
SPLALDOR: sinapoyl aldehyde:NAD oxidoreductase | H2O + NAD+ + Sinapaldehyde <=> 2 H+ + NADH + Sinapate | cytoplasm | - | WP_000418321.1 or AYS03_RS01555 | -